Lipopolysaccharide biosynthesis - Histophilus somni 129PT
KEGG pathway hso00540
Organism: Histophilus somni 129PT (Prokaryotes > Bacteria > other Gammaproteobacteria > Histophilus)
Derived from the reference map by orthology, which does not show that the pathway is active here.
Class: Metabolism > Glycan biosynthesis and metabolism

## KDO2-lipid A biosynthesis, Raetz pathway, LpxL-LpxM type (module M00060, complete in this genome)
1. UDP-N-acetyl-alpha-D-glucosamine => UDP-3-O-(3-hydroxytetradecanoyl)-N-acetylglucosamine. (3R)-3-Hydroxytetradecanoyl-[acyl-carrier protein] + UDP-N-acetyl-alpha-D-glucosamine <=> Acyl-carrier protein + UDP-3-O-(3-hydroxytetradecanoyl)-N-acetylglucosamine (R04567, EC 2.3.1.129). Catalysed by UDP-N-acetylglucosamine acyltransferase: lpxA (HS_1359).
2. UDP-3-O-(3-hydroxytetradecanoyl)-N-acetylglucosamine => UDP-3-O-(3-hydroxytetradecanoyl)-D-glucosamine. UDP-3-O-(3-hydroxytetradecanoyl)-N-acetylglucosamine + H2O <=> UDP-3-O-(3-hydroxytetradecanoyl)-D-glucosamine + Acetate (R04587, EC 3.5.1.108). Catalysed by UDP-3-O-[3-hydroxymyristoyl] N-acetylglucosamine deacetylase: lpxC (HS_0364).
3. UDP-3-O-(3-hydroxytetradecanoyl)-D-glucosamine => UDP-2,3-bis(3-hydroxytetradecanoyl)glucosamine. UDP-3-O-(3-hydroxytetradecanoyl)-D-glucosamine + (3R)-3-Hydroxytetradecanoyl-[acyl-carrier protein] <=> UDP-2,3-bis(3-hydroxytetradecanoyl)glucosamine + Acyl-carrier protein (R04550, EC 2.3.1.191). Catalysed by UDP-3-O-[3-hydroxymyristoyl] glucosamine N-acyltransferase: lpxD (HS_0978).
4. UDP-2,3-bis(3-hydroxytetradecanoyl)glucosamine => Lipid X. UDP-2,3-bis(3-hydroxytetradecanoyl)glucosamine + H2O <=> UMP + Lipid X (R04549, EC 3.6.1.54). Catalysed by UDP-2,3-diacylglucosamine hydrolase: lpxH (HS_0498).
5. UDP-2,3-bis(3-hydroxytetradecanoyl)glucosamine + Lipid X => Lipid A disaccharide. UDP-2,3-bis(3-hydroxytetradecanoyl)glucosamine + Lipid X <=> UDP + Lipid A disaccharide (R04606, EC 2.4.1.182). Catalysed by lipid-A-disaccharide synthase: lpxB (HS_1358).
6. Lipid A disaccharide => 2,3,2'3'-Tetrakis(3-hydroxytetradecanoyl)-D-glucosaminyl-1,6-beta-D-glucosamine 1,4'-bisphosphate. ATP + Lipid A disaccharide <=> ADP + 2,3,2'3'-Tetrakis(3-hydroxytetradecanoyl)-D-glucosaminyl-1,6-beta-D-glucosamine 1,4'-bisphosphate (R04657, EC 2.7.1.130). Catalysed by tetraacyldisaccharide 4'-kinase: lpxK (HS_0656).
7. 2,3,2'3'-Tetrakis(3-hydroxytetradecanoyl)-D-glucosaminyl-1,6-beta-D-glucosamine 1,4'-bisphosphate => 3-Deoxy-D-manno-octulosonyl-lipid IV(A). 2,3,2'3'-Tetrakis(3-hydroxytetradecanoyl)-D-glucosaminyl-1,6-beta-D-glucosamine 1,4'-bisphosphate + CMP-3-deoxy-D-manno-octulosonate <=> 3-Deoxy-D-manno-octulosonyl-lipid IV(A) + CMP (R04658, EC 2.4.99.12). Catalysed by 3-deoxy-D-manno-octulosonic-acid transferase: kdtA (HS_1590).
8. 3-Deoxy-D-manno-octulosonyl-lipid IV(A) => KDO2-lipid IVA. 3-Deoxy-D-manno-octulosonyl-lipid IV(A) + CMP-3-deoxy-D-manno-octulosonate <=> KDO2-lipid IVA + CMP (R05074, EC 2.4.99.13). Catalysed by 3-deoxy-D-manno-octulosonic-acid transferase: kdtA.
9. KDO2-lipid IVA => Lauroyl-KDO2-lipid IV(A). Dodecanoyl-[acyl-carrier protein] + KDO2-lipid IVA <=> Lauroyl-KDO2-lipid IV(A) + Acyl-carrier protein (R05146, EC 2.3.1.241). Catalysed by Kdo2-lipid IVA lauroyltransferase/acyltransferase: htrB (HS_0575).
10. Lauroyl-KDO2-lipid IV(A) => KDO2-lipid A. Tetradecanoyl-[acp] + Lauroyl-KDO2-lipid IV(A) <=> KDO2-lipid A + Acyl-carrier protein (R05075, EC 2.3.1.243). Catalysed by lauroyl-Kdo2-lipid IVA myristoyltransferase: msbB (HS_1202).

## Further reactions
- (9Z)-Hexadec-9-enoyl-KDO2-lipid IV(A) => Palmitoleoyl-myristoyl-KDO2-lipid A. Tetradecanoyl-[acp] + (9Z)-Hexadec-9-enoyl-KDO2-lipid IV(A) <=> Palmitoleoyl-myristoyl-KDO2-lipid A + Acyl-carrier protein (R12197, EC 2.3.1.243). Catalysed by lauroyl-Kdo2-lipid IVA myristoyltransferase: msbB.
- D-Arabinose 5-phosphate => 3-Deoxy-D-manno-octulosonate 8-phosphate. 3-Deoxy-D-manno-octulosonate 8-phosphate + Orthophosphate <=> Phosphoenolpyruvate + D-Arabinose 5-phosphate + H2O (R03254, EC 2.5.1.55). Catalysed by 2-dehydro-3-deoxyphosphooctonate aldolase (KDO 8-P synthase): kdsA (HS_0946).
- 3-Deoxy-D-manno-octulosonate 8-phosphate => 3-Deoxy-D-manno-octulosonate. 3-Deoxy-D-manno-octulosonate 8-phosphate + H2O <=> 3-Deoxy-D-manno-octulosonate + Orthophosphate (R03350, EC 3.1.3.45). Catalysed by 3-deoxy-D-manno-octulosonate 8-phosphate phosphatase (KDO 8-P phosphatase): kdsC (HS_0919).
- 3-Deoxy-D-manno-octulosonate => CMP-3-deoxy-D-manno-octulosonate. CTP + 3-Deoxy-D-manno-octulosonate <=> Diphosphate + CMP-3-deoxy-D-manno-octulosonate (R03351, EC 2.7.7.38). Catalysed by 3-deoxy-manno-octulosonate cytidylyltransferase (CMP-KDO synthetase): kdsB (HS_0658).
- Sedoheptulose 7-phosphate <=> D-glycero-beta-D-manno-Heptose 7-phosphate (R05645, EC 5.3.1.28). Catalysed by D-sedoheptulose 7-phosphate isomerase: gmhA (HS_1238), HS_0738.
- D-glycero-beta-D-manno-Heptose 7-phosphate => D-glycero-beta-D-manno-Heptose 1,7-bisphosphate. ATP + D-glycero-beta-D-manno-Heptose 7-phosphate <=> ADP + D-glycero-beta-D-manno-Heptose 1,7-bisphosphate (R05646, EC 2.7.1.167). Catalysed by D-beta-D-heptose 7-phosphate kinase / D-beta-D-heptose 1-phosphate adenosyltransferase: rfaE (HS_0576).
- D-glycero-beta-D-manno-Heptose 1,7-bisphosphate => D-glycero-beta-D-manno-Heptose 1-phosphate. D-glycero-beta-D-manno-Heptose 1,7-bisphosphate + H2O <=> D-glycero-beta-D-manno-Heptose 1-phosphate + Orthophosphate (R05647, EC 3.1.3.82). Catalysed by D-glycero-D-manno-heptose 1,7-bisphosphate phosphatase: HS_1532.
- D-glycero-beta-D-manno-Heptose 1-phosphate => ADP-D-glycero-beta-D-manno-heptose. ATP + D-glycero-beta-D-manno-Heptose 1-phosphate <=> Diphosphate + ADP-D-glycero-beta-D-manno-heptose (R05644, EC 2.7.7.70). Catalysed by D-beta-D-heptose 7-phosphate kinase / D-beta-D-heptose 1-phosphate adenosyltransferase: rfaE.
- ADP-D-glycero-beta-D-manno-heptose <=> ADP-L-glycero-beta-D-manno-heptose (R05176, EC 5.1.3.20). Catalysed by ADP-L-glycero-D-manno-heptose 6-epimerase: rfaD (HS_1613).
- Sedoheptulose 7-phosphate <=> D-glycero-alpha-D-manno-Heptose 7-phosphate (R09769, EC 5.3.1.28). Catalysed by D-sedoheptulose 7-phosphate isomerase: gmhA, HS_0738.
- D-glycero-alpha-D-manno-Heptose 1,7-bisphosphate => D-glycero-alpha-D-manno-Heptose 1-phosphate. D-glycero-alpha-D-manno-Heptose 1,7-bisphosphate + H2O <=> D-glycero-alpha-D-manno-Heptose 1-phosphate + Orthophosphate (R09771, EC 3.1.3.83). Catalysed by D-glycero-D-manno-heptose 1,7-bisphosphate phosphatase: HS_1532.
- Octadecanoyl-[acyl-carrier protein] + H. pylori KDO2-lipid IVA <=> Stearoyl-KDO2-lipid IVA + Acyl-carrier protein (R12193, EC 2.3.1.-). Catalysed by Kdo2-lipid IVA lauroyltransferase/acyltransferase: htrB.
- 3-Deoxy-D-manno-octulosonyl-lipid IV(A) + CMP-3-deoxy-D-manno-octulosonate <=> Di[3-deoxy-D-manno-octulosonyl]-lipid IV(A) + CMP (R06285, EC 2.4.99.13). Catalysed by 3-deoxy-D-manno-octulosonic-acid transferase: kdtA.

## Other genes on the map
- rfaC (HS_1611): ADP-heptose:LPS heptosyl transferase I [K02841; EC 2.4.99.23]
- rfaF (HS_1612): ADP-heptose--LPS heptosyltransferase II [K02843; EC 2.4.99.24]

## Modules complete in this genome
- KDO2-lipid A biosynthesis, Raetz pathway, LpxL-LpxM type (M00060)
